One subsystem of AGORA 1.03 Methanosphaera stadtmanae DSM 3091, a genome-scale metabolic model of Methanosphaera stadtmanae DSM 3091: 5 reactions and 3 genes.

- Acetyl-CoA + L-glutamate(1-) -> N-acetyl-L-glutamate(2-) + CoA + H+ in the cytosol. N-acetylglutamate synthase (EC 2.3.1.1), encoded by g.948.peg.1422.
- 2-acetamido-5-oxopentanoate + NADP+ + phosphate <-> N-acetyl-L-gamma-glutamyl phosphate(3-) + H+ + NADPH in the cytosol. N-acetyl-g-glutamyl-phosphate reductase (EC 1.2.1.38), encoded by g.948.peg.1454.
- L-Glutamate 5-semialdehyde -> 1-Pyrroline-5-carboxylate + H2O + H+ in the cytosol. L-Glutamate 5-Semialdehyde Dehydratase (Spontaneous), no gene assigned.
- Carbamoyl phosphate + Ornithine <-> L-citrulline + H+ + phosphate in the cytosol. ornithine carbamoyltransferase (EC 2.1.3.3), encoded by g.948.peg.969.
- H+ + Ornithine -> CO2 + Putrescine in the cytosol. Ornithine Decarboxylase (EC 4.1.1.17), no gene assigned.

Subsystem: Urea cycle